Intracellular demand in an organism or community that the file does not name
Subsystem of bg11-EX_photon_e:478.046-treatment_7h_40.5Context_Model (extrevaro/e-merlin), a genome-scale metabolic model of an organism or community that the file does not name. It holds 1 reaction.
The model file names no subsystems; reactions are grouped by the subsystem or pathway that their identifiers have in BiGG, VMH, KEGG or MetaCyc, so a group may be only a fragment of its pathway.

Boundary reactions, cytosol, leaves the system: 5-Methylthio-5-deoxy-D-ribulose 1-phosphate.